One subsystem of AGORA2 Salmonella enterica subsp enterica serovar Enteritidis str 50 3079, a genome-scale metabolic model of Salmonella enterica subsp enterica serovar Enteritidis str 50 3079, version 2.01: 4 reactions and 4 genes.

- Adenine + 5-Phospho-alpha-D-ribose 1-diphosphate → AMP + Diphosphate in the cytosol. Adenine Phosphoribosyltransferase (EC 2.4.2.7, 2.4.2.8), encoded by SEEE3079_RS41100.
- Guanine + 5-Phospho-alpha-D-ribose 1-diphosphate → GMP + Diphosphate in the cytosol. Guanine Phosphoribosyltransferase (EC 2.4.2.22, 2.4.2.7, 2.4.2.8), encoded by SEEE3079_RS26810 or SEEE3079_RS40275.
- Hypoxanthine + 5-Phospho-alpha-D-ribose 1-diphosphate → IMP + Diphosphate in the cytosol. Hypoxanthine Phosphoribosyltransferase (Hypoxanthine) (EC 2.4.2.8), encoded by SEEE3079_RS26810.
- 5-Phospho-alpha-D-ribose 1-diphosphate + uracil → Diphosphate + UMP in the cytosol. uracil phosphoribosyltransferase (EC 2.4.2.9), encoded by SEEE3079_RS37325 and unknown gene.

Genes: SEEE3079_RS41100, SEEE3079_RS26810, SEEE3079_RS40275, SEEE3079_RS37325

Subsystem: Nucleotide salvage pathway